Methionine and cysteine metabolism in Listeria monocytogenes J0161
Subsystem of Listeria_monocytogenes_J0161_FSL_R2_499 (opencobra/cobratoolbox), a genome-scale metabolic model of Listeria monocytogenes J0161. It holds 19 reactions and 16 genes.

- H+ + S-Adenosyl-L-homocysteine + 5 Methyltetrahydropteroyltri L glutamate <=> S-Adenosyl-L-methionine + Tetrahydropteroyltri L glutamate in the cytosol. Methyltransferase, encoded by 393130.11.peg.1726.
- H2O + S-Adenosyl-L-homocysteine <=> Adenine + S-Ribosyl-L-homocysteine in the cytosol. S-adenosylhomocysteine nucleosidase reversible (EC 3.2.2.9), encoded by 393130.11.peg.1540 and 393130.11.peg.1540.
- S-Ribosyl-L-homocysteine => L-homocysteine + 4,5-dihydroxy-2,3-pentanedione in the cytosol. S-ribosylhomocysteine cleavage enzyme (EC 4.4.1.21), encoded by 393130.11.peg.1332.
- O-Acetyl-L-homoserine + Reduced thioredoxin + thiosulfate(2-) <=> H+ + acetate + L-homocysteine + Oxidized thioredoxin + Sulfite in the cytosol. O-Acetyl-L-homoserine acetate-lyase, encoded by 393130.11.peg.638 or 393130.11.peg.1725.
- Reduced thioredoxin + thiosulfate(2-) + O-Acetyl-L-serine <=> H+ + acetate + Oxidized thioredoxin + Sulfite + L-cysteine in the cytosol. cysteine synthase (Thiosulfate), encoded by 393130.11.peg.232.
- H2O + L-cysteine => pyruvate + Ammonium + Hydrogen sulfide in the cytosol. Cysteine Desulfhydrase (EC 4.4.1.1, 4.4.1.28, 4.4.1.8), encoded by 393130.11.peg.1724.
- O-Acetyl-L-homoserine + Hydrogen sulfide => H+ + acetate + L-homocysteine in the cytosol. O-acetylhomoserine (thiol)-lyase (EC 2.5.1.49), encoded by 393130.11.peg.638 or 393130.11.peg.1725.
- 5 Methyltetrahydropteroyltri L glutamate + L-homocysteine => Tetrahydropteroyltri L glutamate + L-methionine in the cytosol. 5 methyltetrahydropteroyltriglutamate homocysteine S methyltransferase, encoded by 393130.8.peg.2 or 393130.11.peg.895.
- H2O + ATP + L-methionine => phosphate + S-Adenosyl-L-methionine + Diphosphate in the cytosol. methionine adenosyltransferase (EC 2.5.1.6), encoded by 393130.11.peg.1709.
- Hydrogen sulfide + O-Acetyl-L-serine => H+ + acetate + L-cysteine in the cytosol. cysteine synthase (EC 2.5.1.47, 2.5.1.65), encoded by 393130.11.peg.232.
- O-Acetyl-L-homoserine + L-cysteine => H+ + acetate + L-cystathionine in the cytosol. O-Acetyl-L-homoserine succinate-lyase (adding cysteine) (EC 2.5.1.48), encoded by 393130.11.peg.1725.
- H2O + L-cystathionine => pyruvate + Ammonium + L-homocysteine in the cytosol. cystathionine b-lyase (EC 4.4.1.8), encoded by 393130.11.peg.1724.
- L-cysteine + O-Succinyl-L-homoserine <=> H+ + Succinate + L-cystathionine in the cytosol. O-succinylhomoserine lyase reversible, encoded by 393130.11.peg.1725.
- H2O + O-Succinyl-L-homoserine <=> H+ + 2-Oxobutanoate + Ammonium + Succinate in the cytosol. O-succinylhomoserine lyase (elimination), reversible (EC 2.5.1.48, 4.2.99.9, 4.3.1), encoded by 393130.11.peg.1725.
- Hydrogen sulfide + O-Succinyl-L-homoserine => H+ + L-homocysteine + Succinate in the cytosol. O-succinylhomoserine lyase (H2S), irreversible (EC 2.5.1.-, 2.5.1.48), encoded by 393130.11.peg.1725.
- Acetyl-CoA + L-homoserine <=> CoA + O-Acetyl-L-homoserine in the cytosol. homoserine O-trans-acetylase (EC 2.3.1.31), encoded by 393130.11.peg.637.
- Acetyl-CoA + L-serine => CoA + O-Acetyl-L-serine in the cytosol. Serine acetyltransferase (EC 2.3.1.30), encoded by 393130.11.peg.249 or 393130.11.peg.1064.
- L-glutamate(1-) + 2-keto-4-methylthiobutyrate => 2-Oxoglutarate + L-methionine in the cytosol. 2-keto-4-methylthiobutyrate transamination (EC 2.6.1.5, 2.6.1.57), encoded by 393130.11.peg.304.
- L-serine => pyruvate + Ammonium in the cytosol. L-serine ammonia-lyase Glycine, serine and threonine metabolism EC:4.3.1.17, encoded by 393130.11.peg.1859 and 393130.11.peg.1860.